# Cardiolipin Biosynthesis CL(i-12:0/18:2(9Z,11Z)/20:0/25:0) (SMP0323956)

Organism: Mus musculus
Category: Metabolite Pathway / Metabolic

## Summary
Cardiolipin (CL) is an important component of the inner mitochondrial membrane where it constitutes about 20% of the total lipid composition. It is essential for the optimal function of numerous enzymes that are involved in mitochondrial energy metabolism (Wikipedia). Cardiolipin biosynthesis occurs mainly in the mitochondria, but there also exists an alternative synthesis route for CDP-diacylglycerol that takes place in the endoplasmic reticulum. This second route may supplement this pathway. All membrane-localized enzymes are coloured dark green in the image. First, dihydroxyacetone phosphate (or glycerone phosphate) from glycolysis is used by the cytosolic enzyme glycerol-3-phosphate dehydrogenase [NAD(+)] to synthesize sn-glycerol 3-phosphate. Second, the mitochondrial outer membrane enzyme glycerol-3-phosphate acyltransferase esterifies an acyl-group to the sn-1 position of sn-glycerol 3-phosphate to form 1-acyl-sn-glycerol 3-phosphate (lysophosphatidic acid or LPA). Third, the enzyme 1-acyl-sn-glycerol-3-phosphate acyltransferase converts LPA into phosphatidic acid (PA or 1,2-diacyl-sn-glycerol 3-phosphate) by esterifying an acyl-group to the sn-2 position of the glycerol backbone. PA is then transferred to the inner mitochondrial membrane to continue cardiolipin synthesis. Fourth, magnesium-dependent phosphatidate cytidylyltransferase catalyzes the conversion of PA into CDP-diacylglycerol. Fifth, CDP-diacylglycerol--glycerol-3-phosphate 3-phosphatidyltransferase synthesizes phosphatidylglycerophosphate (PGP). Sixth, phosphatidylglycerophosphatase and protein-tyrosine phosphatase dephosphorylates PGP to form phosphatidylglycerol (PG). Last, cardiolipin synthase catalyzes the synthesis of cardiolipin by transferring a phosphatidyl group from a second CDP-diacylglycerol to PG. It requires a divalent metal cation cofactor.

## Reactions among these elements
1. Dihydroxyacetone phosphate + NADH => Glycerol 3-phosphate + NAD; catalyst: Glycerol-3-phosphate dehydrogenase [NAD(+)], cytoplasmic (Gpd1)
2. Isododecanoyl-CoA + Glycerol 3-phosphate => Coenzyme A + LysoPA(i-12:0/0:0); catalyst: Glycerol-3-phosphate acyltransferase
3. LysoPA(i-12:0/0:0) + (9Z,11Z)-Octadecadienoyl-CoA => PA(i-12:0/18:2(9Z,11Z)) + Coenzyme A; catalyst: 1-Acyl-sn-glycerol-3-phosphate acyltransferase epsilon
4. Cytidine triphosphate + PA(i-12:0/18:2(9Z,11Z)) => Pyrophosphate + CDP-DG(i-12:0/18:2(9Z,11Z)); catalyst: Phosphatidate cytidylyltransferase 2
5. CDP-DG(i-12:0/18:2(9Z,11Z)) + Glycerol 3-phosphate => PGP(i-12:0/18:2(9Z,11Z)) + Cytidine monophosphate; catalyst: CDP-diacylglycerol--glycerol-3-phosphate 3-phosphatidyltransferase, mitochondrial

## Proteins
Glycerol-3-phosphate dehydrogenase [NAD(+)], cytoplasmic (Gpd1, P13707); Glycerol-3-phosphate dehydrogenase [NAD(+)], cytoplasmic (Gpd1, Q5DTS5); 1-Acyl-sn-glycerol-3-phosphate acyltransferase epsilon (Agpat5, Q9D1E8); 1-acyl-sn-glycerol-3-phosphate acyltransferase epsilon (Agpat5, Q8CGN6); Phosphatidate cytidylyltransferase 2 (Cds2, Q99L43); Phosphatidate cytidylyltransferase 2 (Cds2, Q6NSU1); CDP-diacylglycerol--glycerol-3-phosphate 3-phosphatidyltransferase, mitochondrial (Pgs1, Q8BHF7); CDP-diacylglycerol--glycerol-3-phosphate 3-phosphatidyltransferase, mitochondrial (Pgs1, Q8R4R7); Phosphatidylglycerophosphatase and protein-tyrosine phosphatase 1 (Ptpmt1, Q66GT5); Phosphatidylglycerophosphatase and protein-tyrosine phosphatase 1 (Ptpmt1, Q9D622); Glycerol-3-phosphate acyltransferase; Cardiolipin synthase

## Genes in the diagram
Gpam, Crls1

## Metabolites
(9Z,11Z)-Octadecadienoyl-CoA; CDP-DG(20:0/25:0); CDP-DG(i-12:0/18:2(9Z,11Z)); Coenzyme A; Cytidine monophosphate; Cytidine triphosphate; Dihydroxyacetone phosphate; Glycerol 3-phosphate; Hydrogen Ion; Isododecanoyl-CoA; LysoPA(i-12:0/0:0); NAD; NADH; PA(i-12:0/18:2(9Z,11Z)); PG(16:0/16:0); PGP(i-12:0/18:2(9Z,11Z)); Phosphate; Pyrophosphate; Water

## References
PMID 3027100, PMID 3755721, PMID 3015943, PMID 1721057, PMID 16682971, PMID 16141072